One subsystem of P2_C10 (Mvgnu/glyclact), a genome-scale metabolic model of an organism or community that the file does not name: 3 reactions and 2 genes.
The model file names no subsystems; reactions are grouped by the subsystem or pathway that their identifiers have in BiGG, VMH, KEGG or MetaCyc, so a group may be only a fragment of its pathway.

reaction | equation | compartment | EC | gene rule | PMID
Ribosylpyrimidine nucleosidase | Guanosine + H2O => Guanine + D-Ribose | cytosol | 3.2.2.1, 3.2.2.8 | JGCNIGKH_02648 | -
Nucleoside diphosphate kinase  ATPIDP | ATP + IDP <=> ADP + ITP | cytosol | 2.7.4.6 | JGCNIGKH_01217 | -
DATP:pyruvate O2-phosphotransferase Purine metabolism EC:2.7.1.40 | DADP + H+ + Phosphoenolpyruvate => DATP + Pyruvate | cytosol | 2.7.1.40 | - | -

Genes: JGCNIGKH_02648, JGCNIGKH_01217

Subsystem: Purine metabolism